EMBL GEMs Mogibacterium timidum ATCC 33093, a genome-scale metabolic model of Mogibacterium timidum ATCC 33093: subsystems with one or two reactions
The model file names no subsystems; reactions are grouped by the subsystem or pathway that their identifiers have in BiGG, VMH, KEGG or MetaCyc, so a group may be only a fragment of its pathway.

PHAs Metabolism
1. 3 Hydroxyacyl ACPCoA Transacylase (3HAACOAT80)
   (R)-3-Hydroxyoctanoyl-[acyl-carrier protein] + Coenzyme A <-> Acyl carrier protein + (R)-Hydroxyoctanoyl-CoA  (cytosol)
2. 3R  3 Hydroxyacyl CoANADP oxidoreductase (RHACOAR80), EC 1.1.1.36
   3-Oxooctanoyl-CoA + H+ + Nicotinamide adenine dinucleotide phosphate - reduced <-> Nicotinamide adenine dinucleotide phosphate + (R)-Hydroxyoctanoyl-CoA  (cytosol)

Benzoate degradation
1. 3-oxoadipyl-CoA thiolase (3OXCOAT), EC 2.3.1.174
   Coenzyme A + 3-Oxoadipyl-CoA -> Acetyl-CoA + Succinyl-CoA  (cytosol)

Aminosugars metabolism
1. Phosphoacetylglucosamine mutase (ACGAMPM), EC 5.4.2.3
   N-Acetyl-D-glucosamine 6-phosphate <-> N-Acetyl-D-glucosamine 1-phosphate  (cytosol)

Fatty Acid Degradation
1. Acyl-CoA dehydrogenase (butanoyl-CoA) (ACOAD1), EC 1.3.99.2
   Crotonoyl-CoA + H+ + Nicotinamide adenine dinucleotide - reduced -> Butanoyl-CoA + Nicotinamide adenine dinucleotide  (cytosol)
   Genes: HMPREF0581_RS08065 [WP_009644220_1]
2. Acyl-CoA dehydrogenase (hexanoyl-CoA) (ACOAD2), EC 1.3.1.44
   H+ + Trans-Hex-2-enoyl-CoA + Nicotinamide adenine dinucleotide - reduced -> Hexanoyl-CoA (n-C6:0CoA) + Nicotinamide adenine dinucleotide  (cytosol)
   Genes: HMPREF0581_RS08065 [WP_009644220_1]

Nucleotide Metabolism
1. Adenylate kinase (Inorganic triphosphate) (ADK2), EC 2.7.4.3
   AMP + Inorganic triphosphate <-> ADP + Diphosphate  (cytosol)
   Genes: HMPREF0581_RS05985 [WP_009644405_1]
2. 5-Methylcytosine aminohydrolase (MCSNAH), EC 3.5.4.1
   H+ + H2O + 5-Methylcytosine <-> Ammonium + Thymine  (cytosol)
   Genes: WP_036381756.1

Nucleotides
1. Adenylate kinase (d form) (ADKd)
   DAMP + DATP <-> 2 DADP  (cytosol)
   Genes: HMPREF0581_RS05985 [WP_009644405_1]

Thiamine metabolism
1. 4 amino 5 hydroxymethyl 2 methylpyrimidine synthetase (AHMMPS)
   5-amino-1-(5-phospho-D-ribosyl)imidazole + 2 H+ -> 4-Amino-5-hydroxymethyl-2-methylpyrimidine + Glycolaldehyde + Phosphate  (cytosol)
   Genes: thiC [WP_036379407_1]
2. Thiaminase (TMN), EC 3.5.99.2
   H2O + Thiamin -> 4-Amino-5-hydroxymethyl-2-methylpyrimidine + 4-Methyl-5-(2-hydroxyethyl)-thiazole + H+  (cytosol)

TCA cycle
1. Pyruvate dehydrogenase (dihydrolipoamide dehydrogenase) reversible (PDHcr), EC 1.8.1.4
   Nicotinamide adenine dinucleotide + Dihydrolipoamide -> H+ + Nicotinamide adenine dinucleotide - reduced + Lipoamide  (cytosol)
   Genes: lpdA [WP_036380528_1]
2. Oxoglutarate dehydrogenase (lipoamide) (AKGDa), EC 1.2.4.2
   2-Oxoglutarate + H+ + Lipoamide <-> CO2 + S Succinyldihydrolipoamide  (cytosol)

Glycerolipid metabolism
1. Alcohol dehydrogenase  glycerol  NADP (ALCD19y), EC 1.1.1.72
   D-Glyceraldehyde + H+ + Nicotinamide adenine dinucleotide phosphate - reduced -> Glycerol + Nicotinamide adenine dinucleotide phosphate  (cytosol)
   Genes: HMPREF0581_RS01150 [WP_036379615_1]

Histidine metabolism
1. Allantoate amidinohydrolase  reversible (ALLTAHr), EC 3.5.3.4
   Allantoate + H2O <-> (-)-Ureidoglycolate + Urea  (cytosol)
   Genes: WP_084645304.1
2. Phosphoribosylpyrophosphate synthetase (PRPPS), EC 2.7.6.1
   ATP + Alpha-D-Ribose 5-phosphate <-> AMP + H+ + 5-Phospho-alpha-D-ribose 1-diphosphate  (cytosol)
   Genes: HMPREF0581_RS02535 [WP_009643567_1]

Ubiquinone Biosynthesis
1. S-adenosylmethione:2-demthylmenaquinone methyltransferase (menaquinone 8) (AMMQT8)
   2-Demethylmenaquinone 8 + S-Adenosyl-L-methionine + H+ -> S-Adenosyl-L-homocysteine + Menaquinol 8  (cytosol)

Carbohydrates and related molecules
1. Arabinose reductase (ARABRr), EC 1.1.1.2, 1.1.1.21
   L-Arabinose + H+ + Nicotinamide adenine dinucleotide phosphate - reduced <-> Nicotinamide adenine dinucleotide phosphate + L Arabinitol  (cytosol)
   Genes: HMPREF0581_RS04360 [WP_009644342_1]

Glycine, serine and threonine metabolism
1. Betaine-aldehyde dehydrogenase (BETALDHx), EC 1.2.1.8
   Betaine aldehyde + H2O + Nicotinamide adenine dinucleotide -> Glycine betaine + 2 H+ + Nicotinamide adenine dinucleotide - reduced  (cytosol)
2. Glycine-cleavage complex (GCCa), EC 1.4.4.2
   Glycine + H+ + Lipoylprotein -> CO2 + S Aminomethyldihydrolipoylprotein  (cytosol)

Oxidative Phosphorylation
1. Calcium transport via ABC system (CA2abc), EC 3.6.3.8
   ATP [cytosol] + H2O [cytosol] + Calcium [extracellular space] -> ADP [cytosol] + Calcium [cytosol] + H+ [cytosol] + Phosphate [cytosol]
2. Thioredoxin reductase (NADPH) (TRDR), EC 1.8.1.9
   H+ + Nicotinamide adenine dinucleotide phosphate - reduced + Oxidized thioredoxin -> Nicotinamide adenine dinucleotide phosphate + Reduced thioredoxin  (cytosol)
   Genes: HMPREF0581_RS04085 [WP_036380638_1]

Other Amino Acid Metabolism
1. Choline dehydrogenase (CHOLD), EC 1.1.1.1
   Choline + Nicotinamide adenine dinucleotide -> Betaine aldehyde + H+ + Nicotinamide adenine dinucleotide - reduced  (cytosol)

Secondary transporters
1. Chorismate transport inout via proton symport (CHORt2)
   H+ [extracellular space] + Chorismate [extracellular space] <-> Chorismate [cytosol] + H+ [cytosol]
2. D sorbitol transport in via proton symport (SBTt2)
   H+ [extracellular space] + D-Sorbitol [extracellular space] -> H+ [cytosol] + D-Sorbitol [cytosol]
   Genes: HMPREF0581_RS00755 [WP_036379434_1]

Pyrimidine metabolism
1. DCMP deaminase (DCMPDA), EC 3.5.4.12
   DCMP + H+ + H2O <-> DUMP + Ammonium  (cytosol)
   Genes: HMPREF0581_RS07970 [WP_036382143_1]
2. DCTP deaminase (DCTPD2), EC 3.5.4.13
   CTP + H+ + H2O -> Ammonium + UTP  (cytosol)

Phenylacetyl-CoA pathway
1. 1,2-Dihydroxy-1,2-dihydrophenylacetyl-CoA Hydratase/Isomerase/Ketothiolase complex (DHPACCOAHIT)
   Coenzyme A + 2 H2O + 1,2-Dihydroxy-1,2-dihydrophenylacetyl-CoA -> (3S)-3-Hydroxyadipyl-CoA + Acetyl-CoA + H+ + H2  (cytosol)

Pyrimidine catabolism
1. Dihydropyrimidinase (5,6-dihydrouracil) (DHPM1), EC 3.5.2.2
   5,6-dihydrouracil + H2O -> H+ + N-Carbamoyl-beta-alanine  (cytosol)
2. B-ureidopropionase (UPPN), EC 3.5.1.6
   2 H+ + H2O + N-Carbamoyl-beta-alanine -> Beta-Alanine + CO2 + Ammonium  (cytosol)
   Genes: WP_084645304.1

Polyprenyl Metabolism
1. Decaprenyl synthase (DPPS), EC 2.5.1.91
   Farnesyl diphosphate + 7 Isopentenyl diphosphate -> 7 Diphosphate + All trans Decaprenyl diphosphate  (cytosol)
2. Undecaprenyl-diphosphate synthase (UDPDPS)
   Isopentenyl diphosphate + All trans Decaprenyl diphosphate -> Diphosphate + Undecaprenyl diphosphate  (cytosol)
   Genes: HMPREF0581_RS05125 [WP_036380948_1]

Fatty acid synthesis
1. Fatty acid biosynthesis (n-C12:0) (FASC120ACP)
   Decanoyl-ACP (n-C10:0ACP) + 3 H+ + Malonyl-[acyl-carrier protein] + 2 Nicotinamide adenine dinucleotide phosphate - reduced -> Acyl carrier protein + CO2 + Dodecanoyl-ACP (n-C12:0ACP) + H2O + 2 Nicotinamide adenine dinucleotide phosphate  (cytosol)

Redox Metabolism
1. Formyl coa hydrolase (FCOAH2), EC 3.1.2.10
   Formyl-CoA + H2O -> Coenzyme A + Formate + H+  (cytosol)

One carbon pool by folate
1. Glycine cleavage complex (GCCb), EC 2.1.2.10
   5,6,7,8-Tetrahydrofolate + S Aminomethyldihydrolipoylprotein -> 5,10-Methylenetetrahydrofolate + Ammonium + Dihydrolipolprotein  (cytosol)
   Genes: gcvT [WP_009643514_1] or (gcvH [WP_009643439_1] and gcvT [WP_009643514_1])

Galactose metabolism
1. Beta-glucuronidase (tryptophanyl) (GLCAASE3)
   H2O + Tryptophanyl-beta-D-glucuronide -> D-Glucuronate + H+ + L-Tryptophan  (cytosol)
2. Glucuronosyltransferase (tryptophanyl) (GLCURT)
   L-Tryptophan + UDP-D-glucuronate <-> UDP + Tryptophanyl-beta-D-glucuronide  (cytosol)

Putative Transporters
1. 4-aminobutyrate/glutamate antiport (GLUABUTt7)
   4-Aminobutanoate [cytosol] + L-Glutamate [extracellular space] <-> L-Glutamate [cytosol] + 4-Aminobutanoate [extracellular space]
   Genes: HMPREF0581_RS04375 [WP_009644359_1]

Calvin cycle/Pentose phosphate pathway
1. Glyoxalase I; Ni-dependent (GLYOX_1), EC 4.4.1.5
   (R)-S-Lactoylglutathione <-> Reduced glutathione + Methylglyoxal  (cytosol)

Glutathione metabolism
1. Glutathione peridoxase (GTHPi), EC 1.11.1.9
   2 Reduced glutathione + Hydrogen peroxide -> Oxidized glutathione + 2 H2O  (cytosol)
   Genes: HMPREF0581_RS03650 [WP_009643487_1] or HMPREF0581_RS00845 [WP_036379460_1]

Nitrite metabolism
1. Hydroxylamine reductase (HAMR), EC 1.7.99.1
   2 H+ + Nicotinamide adenine dinucleotide - reduced + Hydroxylamine -> H2O + Nicotinamide adenine dinucleotide + Ammonium  (cytosol)
   Genes: hcp [WP_036381924_1]
2. NTRARz
   Nitrate + Reduced thioredoxin -> H2O + Nitrite + Oxidized thioredoxin  (cytosol)
   Genes: ahpC [WP_009643793_1]

Terpenoid backbone biosynthesis
1. Hydroxymethylglutaryl-CoA lyase (HMGL), EC 4.1.3.4
   Hydroxymethylglutaryl CoA -> Acetoacetate + Acetyl-CoA  (cytosol)

Citrate cycle (TCA cycle)
1. Isocitrate dehydrogenase (NAD) (ICDHx), EC 1.1.1.41
   Isocitrate + Nicotinamide adenine dinucleotide <-> 2-Oxoglutarate + CO2 + Nicotinamide adenine dinucleotide - reduced  (cytosol)
   Genes: HMPREF0581_RS00795 [WP_036379443_1]

Valine, leucine, and isoleucine metabolism
1. Isoleucine transaminase (ILETA), EC 2.6.1.42
   2-Oxoglutarate + L-Isoleucine <-> (S)-3-Methyl-2-oxopentanoate + L-Glutamate  (cytosol)
2. Leucine transaminase (irreversible) (LEUTAi), EC 2.6.1.67
   4-Methyl-2-oxopentanoate + L-Glutamate -> 2-Oxoglutarate + L-Leucine  (cytosol)
   Genes: trmB [WP_084645289_1]

Channel-type facilitator
1. Potassium transport out via proton antiport (Kt3r)
   Potassium [cytosol] + H+ [extracellular space] -> H+ [cytosol] + Potassium [extracellular space]
   Genes: HMPREF0581_RS04965 [WP_009644700_1] or mnhG [WP_009644706_1] or HMPREF0581_RS04960 [WP_036380911_1]

1 2 Propanediol Catabolism
1. Methylmalonate-semialdehyde dehydrogenase (propanol) (MMSAD2), EC 1.2.1.87
   Coenzyme A + Nicotinamide adenine dinucleotide + Propanal <-> H+ + Nicotinamide adenine dinucleotide - reduced + Propanoyl-CoA  (cytosol)

Wood Ljungadhl Pathway
1. 5,10-methylenetetrahydrofolate reductase (Ferredoxin) Electron bifurcating (MTHFR5)
   H+ + 5,10-Methylenetetrahydrofolate + 2 Nicotinamide adenine dinucleotide - reduced + Ferredoxin (oxidized form 4:2) <-> 5-Methyltetrahydrofolate + 2 Nicotinamide adenine dinucleotide + Ferredoxin (reduced form 4:2)  (cytosol)

NAD Metabolism
1. Nicotinate-mononucleotide adenylyltransferase (NADS2), EC 6.3.5.1
   ATP + Deamino-NAD+ + L-Glutamine + H2O -> AMP + L-Glutamate + H+ + Nicotinamide adenine dinucleotide + Diphosphate  (cytosol)
   Genes: nadE [WP_036381372_1]
2. Purine nucleoside phosphorylase (PNP), EC 2.4.2.1
   Phosphate + N Ribosylnicotinamide C11H15N2O5 <-> H+ + Nicotinamide + Alpha-D-Ribose 1-phosphate  (cytosol)

Nicotinate and nicotinamide metabolism
1. NAPRTase (NAPRT), EC 2.4.2.11
   H+ + Nicotinate + 5-Phospho-alpha-D-ribose 1-diphosphate -> Nicotinate D-ribonucleotide + Diphosphate  (cytosol)
   Genes: HMPREF0581_RS02500 [WP_036380099_1]

Biomass and maintenance functions
1. Nucleoside-triphosphatase (ATP) (NTP1), EC 3.6.4.9
   ATP + H2O -> ADP + H+ + Phosphate  (cytosol)
   Genes: dnaK [WP_009644226_1] or rsgA [WP_009644843_1] or ftsH [WP_036380686_1]
2. ATP maintenance requirement (ATPM), EC 3.6.1.15, 3.6.1.3, 3.6.1.5
   ATP + H2O -> ADP + H+ + Phosphate  (cytosol)
   Genes: none (spontaneous)

Nitrate Reduction Pathway
1. Nitrite Reductase (hydroxylamine forming) (NTRIR5)
   5 H+ + Nitrite + 2 Ferredoxin (reduced form 4:2) -> H2O + 2 Ferredoxin (oxidized form 4:2) + Hydroxylamine  (cytosol)

Glyoxylate Metabolism
1. OXACOAL, EC 6.2.1.8
   ATP + Coenzyme A + Oxalate -> AMP + Oxalyl-CoA + Diphosphate  (cytosol)

Amino Acid Metabolism
1. Phenylacetate-CoA ligase (hydroxyphenylacetate) (PACCOAL2), EC 6.2.1.-
   ATP + Coenzyme A + 4-Hydroxyphenylacetate -> AMP + Diphosphate + 4 Hydroxyphenylacetyl CoA C29H42N7O18P3S  (cytosol)
2. Phosphoserine:homoserine phosphotransferase (STPT1)
   L-Homoserine + O-Phospho-L-serine -> O-Phospho-L-homoserine + L-Serine  (cytosol)

Sulfur metabolism
1. PAPSSH, EC 3.6.2.2
   H2O + 3'-Phosphoadenylyl sulfate -> 2 H+ + Adenosine 3',5'-bisphosphate + Sulfate  (cytosol)
2. Thiosulfate Reductase (TSULR3e), EC 2.8.1.3
   2 Reduced glutathione + Thiosulfate <-> Oxidized glutathione + Hydrogen sulfide + Sulfite  (cytosol)

Phenylalanine metabolism
1. Phenylacetyl-CoA oxygenase/reductase (PHACOAOR)
   H2 + O2 + Phenylacetyl-CoA -> 1,2-Dihydroxy-1,2-dihydrophenylacetyl-CoA  (cytosol)

Anaplerotic Reactions
1. Inorganic diphosphatase (PPA), EC 3.6.1.1
   H2O + Diphosphate -> H+ + 2 Phosphate  (cytosol)
   Genes: HMPREF0581_RS06095 [WP_009643295_1] or surE [WP_051426861_1] or WP_084645355.1
2. Inorganic triphosphatase (PPA2), EC 3.6.1.25
   H2O + Inorganic triphosphate -> H+ + Phosphate + Diphosphate  (cytosol)
   Genes: surE [WP_051426861_1] or WP_084645355.1

Respiration
1. Polyphosphate kinase (PPK2r)
   ATP + Diphosphate -> ADP + Inorganic triphosphate  (cytosol)
   Genes: ppk1 [WP_036380991_1]
2. Polyphosphate kinase (PPKr)
   ATP + Phosphate -> ADP + Diphosphate  (cytosol)
   Genes: ppk1 [WP_036380991_1]

Pentose and glucuronate interconversions
1. Ribitol transport in via proton symporter (Rbtt2)
   H+ [extracellular space] + Ribitol [extracellular space] -> H+ [cytosol] + Ribitol [cytosol]
2. Ribitol dehydrogenase (RBTDG), EC 1.1.1.56
   Nicotinamide adenine dinucleotide + Ribitol <-> H+ + Nicotinamide adenine dinucleotide - reduced + D-Ribulose  (cytosol)

Fructose and mannose metabolism
1. D sorbitol dehydrogenase  D fructose producing (SBTD_D2), EC 1.1.1.15
   Nicotinamide adenine dinucleotide + D-Sorbitol -> D-Fructose + H+ + Nicotinamide adenine dinucleotide - reduced  (cytosol)

SUCC transport
1. Succinate transport via ABC system (SUCCabc)
   ATP [cytosol] + H2O [cytosol] + Succinate [extracellular space] -> ADP [cytosol] + H+ [cytosol] + Phosphate [cytosol] + Succinate [cytosol]
   Genes: HMPREF0581_RS03380 [WP_009643338_1]

Nucleotide interconversion
1. TMDSf, EC 2.1.1.45
   DUMP + Reduced FMN + 5,10-Methylenetetrahydrofolate -> DTMP + FMN + 5,6,7,8-Tetrahydrofolate  (cytosol)

Tryptophan metabolism
1. Tryptophan transaminase (TRPTA), EC 2.6.1.27
   2-Oxoglutarate + L-Tryptophan <-> L-Glutamate + Indolepyruvate  (cytosol)
   Genes: HMPREF0581_RS00500 [WP_051426855_1] or trmB [WP_084645289_1] or HMPREF0581_RS03305 [WP_084645331_1]

Aminosugar metabolism
1. UDP-N-acetyl-D-glucosamine 2-epimerase (Hydrolysis) (UAG2EMA), EC 5.1.3.7
   H2O + UDP-N-acetyl-D-glucosamine -> N-Acetyl-D-mannosamine + H+ + UDP  (cytosol)
   Genes: wecB [WP_036379468_1] or wecB [WP_036379488_1]